One subsystem of Path2Models BMID000000140382, a genome-scale metabolic model of Leptospira biflexa serovar Patoc (strain Patoc 1 / ATCC 23582 / Paris): 2 reactions and 3 genes.
The model assigns no subsystems; reactions are grouped by the KEGG pathway of their KEGG reaction, so a group may be only a fragment of its pathway. Arrows are two-way because the pipeline did not curate directions.

1. D-alanine:D-alanine ligase (ADP-forming), EC 6.3.2.4
   H(+) + D-alanyl-D-alanine + ADP + phosphate <-> 2 D-alanine zwitterion + ATP  (intracellular)
   Genes: LEPBI_I1796 or LEPBI_I1863
   KEGG R01150

2. alanine racemase, EC 5.1.1.1
   D-alanine zwitterion <-> L-alanine zwitterion  (intracellular)
   Genes: LEPBI_II0167
   KEGG R00401

Subsystem: D-Alanine metabolism